One subsystem of Path2Models BMID000000140410, a genome-scale metabolic model of Persephonella marina (strain DSM 14350 / EX-H1): 7 reactions and 7 genes.
The model assigns no subsystems; reactions are grouped by the KEGG pathway of their KEGG reaction, so a group may be only a fragment of its pathway. Arrows are two-way because the pipeline did not curate directions.

1. L-tyrosine:2-oxoglutarate aminotransferase, EC 2.6.1.1, 2.6.1.5, 2.6.1.57, 2.6.1.9
   2-oxoglutarate + L-tyrosine zwitterion <-> 3-(4-hydroxyphenyl)pyruvate + L-glutamate  (intracellular)
   Genes: PERMA_0163 or PERMA_1118 or PERMA_1926

2. L-Tyrosine:oxygen oxidoreductase (deaminating), EC 1.4.3.2
   H(+) + H2O + dioxygen + L-tyrosine zwitterion <-> H(+) + NH4(+) + 3-(4-hydroxyphenyl)pyruvate + hydrogen peroxide  (intracellular)
   Genes: PERMA_0163 or PERMA_1118 or PERMA_1926

3. L-tyrosine:pyruvate aminotransferase, EC 2.6.1.58
   pyruvate + L-tyrosine zwitterion <-> 3-(4-hydroxyphenyl)pyruvate + L-alanine zwitterion  (intracellular)
   Genes: PERMA_0163 or PERMA_1118 or PERMA_1926

4. Succinate-semialdehyde:NADP+ oxidoreductase, EC 1.2.1.16, 1.2.1.79
   2 H(+) + succinate(2-) + NADPH <-> 4-oxobutanoate + H2O + NADP(+)  (intracellular)
   Genes: MetaCyc_GIZP_1583_MONOMER

5. 4-fumarylacetoacetate fumarylhydrolase, EC 3.7.1.2
   H2O + 4-fumarylacetoacetate(2-) <-> H(+) + acetoacetate + fumarate(2-)  (intracellular)
   Genes: MetaCyc_GIZP_1530_MONOMER

6. 3,4-dihydroxyphenylethyleneglycol:NAD+ oxidoreductase, EC 1.1.1.1
   3,4-dihydroxyphenylethyleneglycol + NAD(+) <-> H(+) + NADH(2-) + 3,4-dihydroxymandelaldehyde  (intracellular)
   Genes: MetaCyc_GIZP_31_MONOMER or MetaCyc_GIZP_463_MONOMER

7. 4-Hydroxyphenylethanol:NAD+ oxidoreductase, EC 1.1.1.1, 1.1.1.90
   H(+) + NADH(2-) + (4-hydroxyphenyl)acetaldehyde <-> 2-(4-hydroxyphenyl)ethanol + NAD(+)  (intracellular)
   Genes: MetaCyc_GIZP_31_MONOMER or MetaCyc_GIZP_463_MONOMER

Subsystem: Tyrosine metabolism